Pathway: Taurine and hypotaurine metabolism - Pseudomonas putida BIRD-1
KEGG pathway ppb00430
Organism: Pseudomonas putida BIRD-1 (Prokaryotes > Bacteria > other Gammaproteobacteria > Pseudomonas)
The steps and any description are KEGG's general ones. This genome's genes are matched to them by orthology.
Class: Metabolism > Metabolism of other amino acids

Reactions
  Acetyl-CoA <=> Acetyl phosphate. Acetyl-CoA + Orthophosphate <=> CoA + Acetyl phosphate (R00230, EC 2.3.1.8). Catalysed by phosphate acetyltransferase: pta (PPUBIRD1_0820).
  L-Glutamate => 2-Oxoglutarate. L-Glutamate + NAD+ + H2O <=> 2-Oxoglutarate + Ammonia + NADH + H+ (R00243, EC 1.4.1.2). Catalysed by glutamate dehydrogenase: PPUBIRD1_3574.
  Taurine => 5-L-Glutamyl-taurine. (5-L-Glutamyl)-peptide + Taurine <=> Peptide + 5-L-Glutamyl-taurine (R01687, EC 2.3.2.2). Catalysed by gamma-glutamyltranspeptidase / glutathione hydrolase: PPUBIRD1_2258, PPUBIRD1_4355.
  Taurine => Aminoacetaldehyde + Sulfite. Taurine + 2-Oxoglutarate + Oxygen <=> Sulfite + Aminoacetaldehyde + Succinate + CO2 (R05320, EC 1.14.11.17). Catalysed by taurine dioxygenase: tauD (PPUBIRD1_0256).
